One subsystem of SRR9275126.asm1 (Gibbons-Lab/2021_microbiome_course_data), a genome-scale metabolic model of an organism or community that the file does not name: 29 reactions and 47 genes.
The model file names no subsystems; reactions are grouped by the subsystem or pathway that their identifiers have in BiGG, VMH, KEGG or MetaCyc, so a group may be only a fragment of its pathway.

- Ethanol + NADP+ <-> Acetaldehyde + H+ + NADPH in the cytosol. Alcohol dehydrogenase (ethanol, NADP) (EC 1.1.1.1, 1.1.1.184, 1.1.1.2, 1.1.1.21, 1.1.1.71), encoded by k141_58_4 or k141_80_40.
- D-Glycerate 2-phosphate <-> H2O + Phosphoenolpyruvate in the cytosol. Enolase (EC 4.2.1.11), encoded by k141_31_23.
- ADP + H+ + Phosphoenolpyruvate -> ATP + Pyruvate in the cytosol. Pyruvate kinase (EC 2.7.1.40), encoded by k141_111_348 or k141_62_132.
- L-Lactate + NAD+ <-> H+ + NADH + Pyruvate in the cytosol. L-lactate dehydrogenase (EC 1.1.1.27), encoded by k141_67_5.
- CoA + NAD+ + Pyruvate -> Acetyl-CoA + CO2 + NADH in the cytosol. Pyruvate dehydrogenase (EC 1.2.1.51, 1.2.4.1, 1.8.1.4, 2.3.1.12), encoded by k141_102_29 or k141_19_50 or (k141_102_29 and k141_19_50) or (k141_102_30 and k141_19_50) or (k141_102_27 and k141_102_29 and k141_102_30) or (k141_102_29 and k141_102_30 and k141_19_50) or (k141_102_29 and k141_102_30 and k141_27_39).
- CoA + 2 Oxidized ferredoxin + Pyruvate -> Acetyl-CoA + CO2 + 2 Reduced ferredoxin + H+ in the cytosol. Pyruvate-ferredoxin oxidoreductase (EC 1.2.7.1, 1.2.7.11), encoded by k141_95_83 or (k141_102_47 and k141_102_48 and k141_102_50 and k141_95_83).
- D-Glucose 1-phosphate + H2O -> D-Glucose + Phosphate in the cytosol. Glucose-1-phosphatase (EC 3.1.3.10), encoded by k141_111_354.
- D-Glucose (glc__bD_c) <-> D-Glucose (glc__D_c) in the cytosol. Aldose 1-epimerase (glucose), encoded by k141_102_86 or k141_111_170.
- Alpha D-glucose <-> D-Glucose in the cytosol. GalMr_2, encoded by k141_24_3.
- ATP + D-Glucose -> ADP + D-Glucose 6-phosphate + H+ in the cytosol. Hexokinase (D-glucose:ATP) (EC 2.7.1.1, 2.7.1.2), encoded by k141_31_95 or k141_73_43 or k141_92_34 or k141_97_3.
- D-Glucose 6-phosphate + H2O -> D-Glucose + Phosphate in the cytosol. Glucose-6-phosphate phosphatase (EC 3.1.3.58, 3.1.3.9), encoded by k141_29_56 or k141_92_34.
- D-Glucose 6-phosphate <-> D-Fructose 6-phosphate in the cytosol. Glucose-6-phosphate isomerase (EC 5.3.1.9), encoded by k141_92_15.
- D-Fructose 6-phosphate <-> Dihydroxyacetone + Glyceraldehyde 3-phosphate in the cytosol. Fructose 6-phosphate aldolase (EC 4.1.2), encoded by k141_63_20.
- D-Fructose 1,6-bisphosphate <-> Dihydroxyacetone phosphate + Glyceraldehyde 3-phosphate in the cytosol. Fructose-bisphosphate aldolase (EC 4.1.2.13), encoded by k141_63_19 or k141_63_53.
- Dihydroxyacetone phosphate <-> Glyceraldehyde 3-phosphate in the cytosol. Triose-phosphate isomerase (EC 5.3.1.1), encoded by k141_13_13 or k141_63_73.
- Glyceraldehyde 3-phosphate + NAD+ + Phosphate <-> 3-Phospho-D-glyceroyl phosphate + H+ + NADH in the cytosol. Glyceraldehyde-3-phosphate dehydrogenase (EC 1.2.1.12, 1.2.1.59), encoded by k141_122_190.
- 3-Phospho-D-glycerate + ATP <-> 3-Phospho-D-glyceroyl phosphate + ADP in the cytosol. Phosphoglycerate kinase (EC 2.7.2.3), encoded by k141_63_73.
- Beta D glucose 6 phosphate <-> D-Fructose 6-phosphate in the cytosol. Glucose 6 phosphate isomerase (EC 5.3.1.9), encoded by k141_92_15.
- ATP + D-Fructose 6-phosphate -> ADP + D-Fructose 1,6-bisphosphate + H+ in the cytosol. Phosphofructokinase (EC 2.7.1.11), encoded by k141_102_25 or k141_111_350 or k141_92_76.
- D-Fructose 1,6-bisphosphate + H2O -> D-Fructose 6-phosphate + Phosphate in the cytosol. Fructose-bisphosphatase (EC 3.1.3.11), encoded by k141_111_354 or k141_118_20 or k141_37_34.
- Alpha-D-glucose 6 phosphate <-> D-Fructose 6-phosphate in the cytosol. Glucose-6-phosphateisomerase,glycosome, encoded by k141_92_15.
- Dihydrolipolprotein H2S2X + NAD+ -> H+ + Lipoylprotein S2X + NADH in the cytosol. Glycine-cleavage complex (EC 1.8.1.4), encoded by k141_19_50 or k141_27_39 or (k141_19_50 and k141_55_157 and k141_73_63).
- ATP + D-Glucose 1-phosphate + H+ -> ADPglucose + Diphosphate in the cytosol. Glucose-1-phosphate adenylyltransferase (EC 2.7.7.27), encoded by k141_26_53 or k141_92_124.
- ATP + Alpha D-glucose -> ADP + Alpha-D-glucose 6 phosphate + H+ in the cytosol. Glucokinase/hexokinase (glc-A), encoded by k141_31_95.
- D-Glucose 1-phosphate <-> Alpha-D-glucose 6 phosphate in the cytosol. Phosphoglucomutase (EC 5.4.2.2, 5.4.2.5), encoded by k141_27_33.
- GTP + Oxaloacetate -> CO2 + GDP + Phosphoenolpyruvate in the cytosol. Phosphoenolpyruvate carboxykinase (GTP) (EC 4.1.1.32), encoded by k141_37_23.
- D-Glycerate 2-phosphate <-> 3-Phospho-D-glycerate in the cytosol. Phosphoglycerate mutase (EC 5.4.2.1, 5.4.2.11, 5.4.2.12), encoded by k141_111_288 or k141_39_25 or k141_63_18.
- Glycogen C6H10O5 -> Branching glycogen in the cytosol. 1,4-alpha-glucan branching enzyme (glycogen -> bglycogen) (EC 2.4.1.18), encoded by k141_99_62.
- Branching glycogen -> Glycogen C6H10O5 in the cytosol. Glycogen debranching enzyme (bglycogen -> glycogen) (EC 2.4.1.18), encoded by k141_63_15.

Subsystem: Glycolysis / Gluconeogenesis